One subsystem of 638302.3 (emmamglass/ProbioticsAndWomensHealth), a genome-scale metabolic model of Centipeda flueggei ATCC 43531: 10 reactions and 13 genes.
The model file names no subsystems; reactions are grouped by the subsystem or pathway that their identifiers have in BiGG, VMH, KEGG or MetaCyc, so a group may be only a fragment of its pathway.
Identifiers like sele:ADJ74_09885 are KEGG genes, often of other species, which seem to stand in for this genome's matching genes.

- ATP + PRPP -> PPi + H+ + Phosphoribosyl-ATP in the cytosol. Phosphoribosyladenosine Triphosphate:Pyrophosphate Phosphoribosyltransferase (EC 2.4.2.17), encoded by sele:ADJ74_09885 or selo:AXE86_11250.
- Phosphoribosyl-ATP + H2O -> Phosphoribosyl-AMP + PPi + 2 H+ in the cytosol. Phosphoribosyl-Atp Pyrophosphatase (EC 3.6.1.31), encoded by sele:ADJ74_09835 or vff:VITFI_CDS0187.
- H2O + Phosphoribosyl-AMP <-> phosphoribosylformiminoaicar-phosphate in the cytosol. 1-(5-phospho-D-ribosyl)-AMP 1,6-hydrolase (EC 3.5.4.19), encoded by sele:ADJ74_09835 or vff:VITFI_CDS0187.
- phosphoribosylformiminoaicar-phosphate <-> phosphoribulosylformimino-AICAR-phosphate in the cytosol. 1-(5-Phosphoribosyl)-5-[(5-Phosphoribosylamino)Methylideneamino]Imidazole-4-Carboxamide Ketol-Isomerase (EC 5.3.1.16), encoded by selo:AXE86_11225.
- phosphoribulosylformimino-AICAR-phosphate + L-Glutamine -> L-Glutamate + H+ + D-erythro-imidazol-glycerol-phosphate + AICAR in the cytosol. GLUTAMIDOTRANS-RXN (EC 2.4.2.-, 4.1.3.-, 4.3.2.10), encoded by selo:AXE86_11220 or selo:AXE86_11230.
- L-Glutamate + imidazole acetol-phosphate <-> L-histidinol-phosphate + 2-Oxoglutarate in the cytosol. 5-Amino-2-oxopentanoate:2-oxoglutarate aminotransferase (EC 2.6.1.9), encoded by selo:AXE86_11240.
- H2O + L-histidinol-phosphate -> L-Histidinol + Phosphate in the cytosol. HISTIDPHOS-RXN (EC 3.1.3.15), encoded by dca:Desca_2352 or sele:ADJ74_01445 or sele:ADJ74_06055.
- NAD + L-Histidinol <-> NADH + H+ + L-Histidinal in the cytosol. Histidinol dehydrogenase (EC 1.1.1.23), encoded by selo:AXE86_11245.
- L-Histidinal + H2O + NAD <-> L-Histidine + NADH + 2 H+ in the cytosol. Histidinal dehydrogenase (EC 1.1.1.23), encoded by selo:AXE86_11245.
- D-erythro-imidazol-glycerol-phosphate -> imidazole acetol-phosphate + H2O in the cytosol. D-erythro-1-(Imidazol-4-yl)glycerol 3-phosphate hydro-lyase (EC 4.2.1.19), encoded by selo:AXE86_11235.

Subsystem: Histidine metabolism